One subsystem of AGORA2 Escherichia coli O91, a genome-scale metabolic model of Escherichia coli O91, version 2.01: 3 reactions and 1 gene.

1. Myo-Inositol 1-Phosphatase, EC 3.1.3.25
   Water + 1D-myo-inositol 1-phosphate(2-) -> myo-inositol + hydrogenphosphate  (cytosol)
   Genes: I120_RS0100160
   Rhea 27673; KEGG R01185; MetaNetX MNXR101570

2. Myo-Inositol 3-Phosphatase, EC 3.1.3.25
   Water + 1D-myo-inositol 3-phosphate(2-) -> myo-inositol + hydrogenphosphate  (cytosol)
   Genes: I120_RS0100160
   Rhea 30742; KEGG R01187; MetaNetX MNXR101574

3. Myo-Inositol 4-Phosphatase, EC 3.1.3.25
   Water + 1D-myo-inositol 4-phosphate(2-) -> myo-inositol + hydrogenphosphate  (cytosol)
   Genes: I120_RS0100160
   Rhea 30738; KEGG R01186; MetaNetX MNXR101579

Subsystem: Inositol phosphate metabolism